A KEGG organism pathway
Organism: Pseudomonas sp. Stari2 (Prokaryotes > Bacteria > other Gammaproteobacteria > Pseudomonas)
Genes are placed on KEGG's reference pathway by orthology. The organism may not use every step.

[Reaction sequence 1]
1) D-Erythrose 4-phosphate <=> 4-Phospho-D-erythronate. D-Erythrose 4-phosphate + NAD+ + H2O <=> 4-Phospho-D-erythronate + NADH + H+ (R01825, EC 1.2.1.72). Catalysed by D-erythrose 4-phosphate dehydrogenase: epd (NH234_27740).
2) 4-Phospho-D-erythronate <=> 2-Oxo-3-hydroxy-4-phosphobutanoate. 4-Phospho-D-erythronate + NAD+ <=> 2-Oxo-3-hydroxy-4-phosphobutanoate + NADH + H+ (R04210, EC 1.1.1.290). Catalysed by erythronate-4-phosphate dehydrogenase: pdxB (NH234_20550).
3) 2-Oxo-3-hydroxy-4-phosphobutanoate <=> O-Phospho-4-hydroxy-L-threonine. O-Phospho-4-hydroxy-L-threonine + 2-Oxoglutarate <=> 2-Oxo-3-hydroxy-4-phosphobutanoate + L-Glutamate (R05085, EC 2.6.1.52). Catalysed by phosphoserine aminotransferase: serC (NH234_21630).
4) O-Phospho-4-hydroxy-L-threonine => 2-Amino-3-oxo-4-phosphonooxybutyrate. O-Phospho-4-hydroxy-L-threonine + NAD+ <=> 2-Amino-3-oxo-4-phosphonooxybutyrate + NADH + H+ (R05681, EC 1.1.1.262). Catalysed by 4-hydroxythreonine-4-phosphate dehydrogenase: pdxA (NH234_27095).
5) 2-Amino-3-oxo-4-phosphonooxybutyrate => 3-Amino-2-oxopropyl phosphate. 2-Amino-3-oxo-4-phosphonooxybutyrate <=> 3-Amino-2-oxopropyl phosphate + CO2 (R07406, EC 1.1.1.262). Catalysed by 4-hydroxythreonine-4-phosphate dehydrogenase: pdxA.
6) 3-Amino-2-oxopropyl phosphate => Pyridoxine phosphate. 3-Amino-2-oxopropyl phosphate + 1-Deoxy-D-xylulose 5-phosphate <=> Pyridoxine phosphate + Orthophosphate + 2 H2O (R05838, EC 2.6.99.2). Catalysed by pyridoxine 5-phosphate synthase: pdxJ (NH234_06015).
7) Pyridoxine phosphate => Pyridoxal phosphate. Pyridoxine phosphate + Oxygen <=> Hydrogen peroxide + Pyridoxal phosphate (R00278, EC 1.4.3.5). Catalysed by pyridoxamine 5'-phosphate oxidase: pdxH (NH234_07210).

[Further reactions]
- O-Phospho-4-hydroxy-L-threonine => 4-Hydroxy-L-threonine. O-Phospho-4-hydroxy-L-threonine + H2O <=> 4-Hydroxy-L-threonine + Orthophosphate (R05086, EC 4.2.3.1). Catalysed by threonine synthase: thrC (NH234_06155).
- Pyridoxal => Pyridoxal phosphate. ATP + Pyridoxal <=> ADP + Pyridoxal phosphate (R00174, EC 2.7.1.35). Catalysed by pyridoxine kinase: pdxY (NH234_00675).
- Pyridoxine <=> Pyridoxal. Pyridoxine + Oxygen <=> Pyridoxal + Hydrogen peroxide (R01711, EC 1.4.3.5). Catalysed by pyridoxamine 5'-phosphate oxidase: pdxH.
- Pyridoxine => Pyridoxine phosphate. ATP + Pyridoxine <=> ADP + Pyridoxine phosphate (R01909, EC 2.7.1.35). Catalysed by pyridoxine kinase: pdxY.
- Pyridoxamine phosphate => Pyridoxal phosphate. Pyridoxamine phosphate + H2O + Oxygen <=> Pyridoxal phosphate + Ammonia + Hydrogen peroxide (R00277, EC 1.4.3.5). Catalysed by pyridoxamine 5'-phosphate oxidase: pdxH.
- Pyridoxamine <=> Pyridoxal. Pyridoxamine + H2O + Oxygen <=> Pyridoxal + Ammonia + Hydrogen peroxide (R01710, EC 1.4.3.5). Catalysed by pyridoxamine 5'-phosphate oxidase: pdxH.
- Pyridoxamine => Pyridoxamine phosphate. ATP + Pyridoxamine <=> ADP + Pyridoxamine phosphate (R02493, EC 2.7.1.35). Catalysed by pyridoxine kinase: pdxY.

[Compounds on the reference map, across all species]
Pyridoxal phosphate; L-Glutamine; D-Ribose 5-phosphate; D-Glyceraldehyde 3-phosphate; Succinate semialdehyde; Pyridoxal; Glycolaldehyde; D-Erythrose 4-phosphate; Pyridoxine; Pyridoxamine; Pyridoxine phosphate; Pyridoxamine phosphate; 4-Pyridoxate; 4-Pyridoxolactone; 2-(Acetamidomethylene)succinate; 3-Hydroxy-2-methylpyridine-5-carboxylate; 4-Phospho-D-erythronate; 2-(Hydroxymethyl)-4-oxobutanoate; 3-Hydroxy-2-methylpyridine-4,5-dicarboxylate; 2-(Hydroxymethyl)-3-(acetamidomethylene)succinate; 3-Hydroxy-4-hydroxymethyl-2-methylpyridine-5-carboxylate; 2-Methyl-3-hydroxy-5-formylpyridine-4-carboxylate; Isopyridoxal; 5-Pyridoxolactone; 2-Oxo-3-hydroxy-4-phosphobutanoate; O-Phospho-4-hydroxy-L-threonine; 4-Hydroxy-L-threonine; 2-Amino-3-oxo-4-phosphonooxybutyrate; 3-Amino-2-oxopropyl phosphate

The pathway described above: Vitamin B6 metabolism - Pseudomonas sp. Stari2
KEGG pathway psdt00750
Class: Metabolism > Metabolism of cofactors and vitamins

[Modules complete in this genome]
- Pyridoxal phosphate biosynthesis, erythrose-4P => pyridoxal-P (M00124)

[Related pathways]
- Glycolysis / Gluconeogenesis; Pentose phosphate pathway; Glyoxylate and dicarboxylate metabolism; Butanoate metabolism; Thiamine metabolism
